Cardiolipin Biosynthesis CL(i-16:0/a-17:0/i-18:0/a-25:0) (PW578777)

Organism: Bos taurus
Category: Metabolic
Propagated by homology from PW375106

Summary:
Cardiolipin (CL) is an important component of the inner mitochondrial membrane where it constitutes about 20% of the total lipid composition. It is essential for the optimal function of numerous enzymes that are involved in mitochondrial energy metabolism (Wikipedia). Cardiolipin biosynthesis occurs mainly in the mitochondria, but there also exists an alternative synthesis route for CDP-diacylglycerol that takes place in the endoplasmic reticulum. This second route may supplement this pathway. All membrane-localized enzymes are coloured dark green in the image. First, dihydroxyacetone phosphate (or glycerone phosphate) from glycolysis is used by the cytosolic enzyme glycerol-3-phosphate dehydrogenase [NAD(+)] to synthesize sn-glycerol 3-phosphate. Second, the mitochondrial outer membrane enzyme glycerol-3-phosphate acyltransferase esterifies an acyl-group to the sn-1 position of sn-glycerol 3-phosphate to form 1-acyl-sn-glycerol 3-phosphate (lysophosphatidic acid or LPA). Third, the enzyme 1-acyl-sn-glycerol-3-phosphate acyltransferase converts LPA into phosphatidic acid (PA or 1,2-diacyl-sn-glycerol 3-phosphate) by esterifying an acyl-group to the sn-2 position of the glycerol backbone. PA is then transferred to the inner mitochondrial membrane to continue cardiolipin synthesis. Fourth, magnesium-dependent phosphatidate cytidylyltransferase catalyzes the conversion of PA into CDP-diacylglycerol. Fifth, CDP-diacylglycerol--glycerol-3-phosphate 3-phosphatidyltransferase synthesizes phosphatidylglycerophosphate (PGP). Sixth, phosphatidylglycerophosphatase and protein-tyrosine phosphatase dephosphorylates PGP to form phosphatidylglycerol (PG). Last, cardiolipin synthase catalyzes the synthesis of cardiolipin by transferring a phosphatidyl group from a second CDP-diacylglycerol to PG. It requires a divalent metal cation cofactor.

Reactions among these elements:
1. Dihydroxyacetone phosphate + NADH => Glycerol 3-phosphate + NAD; catalysed by Glycerol-3-phosphate dehydrogenase [NAD(+)], cytoplasmic (GPD1)

Proteins:
Glycerol-3-phosphate dehydrogenase [NAD(+)], cytoplasmic (GPD1, Q5EA88); Glycerol-3-phosphate dehydrogenase [NAD(+)], cytoplasmic (GPD1, Q2HJE6); Phosphatidate cytidylyltransferase 2 (CDS2, A0JNC1); CDP-diacylglycerol--glycerol-3-phosphate 3-phosphatidyltransferase, mitochondrial (PGS1, Q2KJ28); Glycerol-3-phosphate acyltransferase; 1-Acyl-sn-glycerol-3-phosphate acyltransferase epsilon; Phosphatidylglycerophosphatase and protein-tyrosine phosphatase 1; Cardiolipin synthase

Genes in the diagram:
GPAM, AGPAT4, PTPMT1, CRLS1

Metabolites:
Anteisoheptadecanoyl-CoA; CDP-DG(i-16:0/a-17:0); CDP-DG(i-18:0/a-25:0); Coenzyme A; Cytidine monophosphate; Cytidine triphosphate; Dihydroxyacetone phosphate; Glycerol 3-phosphate; Hydrogen Ion; Isohexadecanoyl-CoA; NAD; NADH; PG(16:0/16:0); Phosphate; Pyrophosphate; Water